1891207.3 (emmamglass/ProbioticsAndWomensHealth): Monoterpenoid biosynthesis
Organism: Thaumasiovibrio subtropicus
3 reactions and 1 gene.
The model file names no subsystems; reactions are grouped by the subsystem or pathway that their identifiers have in BiGG, VMH, KEGG or MetaCyc, so a group may be only a fragment of its pathway.

1. (-)-Limonene,NADPH:oxygen oxidoreductase (6-hydroxylating), EC 1.14.13.48
   Limonene + NADPH + O2 + H+ -> (-)-trans-Carveol + H2O + NADP  (cytosol)
   Genes: ag:AAC25032

2. Carveol Dehydrogenase, EC 1.1.1.243
   NADP + (-)-trans-Carveol <-> Carvol + NADPH + H+  (cytosol)
   Genes: ag:AAC25032

3. (-)-Limonene,NADPH:oxygen oxidoreductase (7-hydroxylating), EC 1.14.13.49
   NADPH + O2 + H+ + Limonene -> Perillyl alcohol + H2O + NADP  (cytosol)
   Genes: ag:AAC25032